NCI_H23_Zielinski_2017_core (PhysiCelldFBA/dfba_sbml_models): Tryptophan metabolism
Organism: Homo sapiens
12 reactions and 13 genes.
The model file names no subsystems; reactions are grouped by the subsystem or pathway that their identifiers have in BiGG, VMH, KEGG or MetaCyc, so a group may be only a fragment of its pathway.

reaction | equation | compartment | EC | gene rule | PMID
glutaryl-CoA dehydrogenase (mitochondria) | FAD + Glutaryl-CoA + H+ -> Crotonoyl-CoA + CO2 + FADH2 | mitochondrion | 1.3.8.6, 1.3.99.7 | GCDH or GCDH | -
3-hydroxyacyl-CoA dehydratase (3-hydroxybutanoyl-CoA) (mitochondria) | (S)-3-Hydroxybutanoyl-CoA <-> Crotonoyl-CoA + H2O | mitochondrion | 4.2.1.150, 4.2.1.17, 4.2.1.55 | AUH or ECHS1 or (HADHA and HADHB) | -
3-hydroxyacyl-CoA dehydrogenase (acetoacetyl-CoA) (mitochondria) | Acetoacetyl-CoA + H+ + NADH <-> (S)-3-Hydroxybutanoyl-CoA + NAD+ | mitochondrion | 1.1.1.35 | HSD17B10 or (HADHA and HADHB) or HADH | -
L-Tryptophan:oxygen 2,3-oxidoreductase (decyclizing) | O2 + L-Tryptophan -> L-Formylkynurenine | cytosol | 1.13.11.11, 1.13.11.52 | TDO2 | -
N-Formyl-L-kynurenine amidohydrolase | L-Formylkynurenine + H2O -> L-Kynurenine + Formate + H+ | cytosol | 3.5.1.9 | - | -
kynurenine 3-monooxygenase | L-Kynurenine + H+ + NADH + O2 -> H2O + 3-Hydroxy-L-kynurenine + NAD+ | cytosol | 1.14.13.9 | KMO | -
3-Hydroxy-L-kynurenine hydrolase | H2O + 3-Hydroxy-L-kynurenine -> 3-Hydroxyanthranilate + L-Alanine | cytosol | 3.7.1.3 | KYNU | -
3-hydroxyanthranilate 3,4-dioxygenase | 3-Hydroxyanthranilate + O2 -> 2-Amino-3-carboxymuconate semialdehyde + H+ | cytosol | 1.13.11.6 | HAAO | -
picolinic acid decarboxylase | 2-Amino-3-carboxymuconate semialdehyde + H+ -> 2-Aminomuconate 6-semialdehyde + CO2 | cytosol | 4.1.1.45 | ACMSD | -
aminomuconate-semialdehyde dehydrogenase | 2-Aminomuconate 6-semialdehyde + H2O + NAD+ -> 2-Aminomuconate + 2 H+ + NADH | cytosol | 1.2.1.32 | - | -
2-aminomuconate reductase | 2-Aminomuconate + H+ + H2O + NADH -> 2-Oxoadipate + NAD+ + Ammonium | cytosol | 1.5.1.- | - | -
2-oxoadipate shuttle (cytosol/mitochondria) | 2-Oxoadipate [cytosol] + 2-Oxoglutarate [mitochondrion] <-> 2-Oxoglutarate [cytosol] + 2-Oxoadipate [mitochondrion] | several | - | SLC25A21 | -